Cardiolipin Biosynthesis CL(i-12:0/i-16:0/a-13:0/i-12:0) (SMP0052379, PW053287)

Organism: Homo sapiens
Category: Disease

Reactions
1. NADH + Dihydroxyacetone phosphate + Hydrogen Ion => NAD + Glycerol 3-phosphate; enzyme: Glycerol-3-phosphate dehydrogenase [NAD(+)], cytoplasmic (GPD1)
2. Isododecanoyl-CoA + Glycerol 3-phosphate => Coenzyme A + LPA(i-12:0/0:0); enzyme: Glycerol-3-phosphate acyltransferase 1, mitochondrial (GPAM)
3. LPA(i-12:0/0:0) + Isohexadecanoyl-CoA => Coenzyme A + PA(i-12:0/i-16:0); enzyme: 1-acyl-sn-glycerol-3-phosphate acyltransferase epsilon (AGPAT5)
4. Cytidine triphosphate + PA(i-12:0/i-16:0) => CDP-DG(i-12:0/i-16:0) + Pyrophosphate; enzyme: Phosphatidate cytidylyltransferase 2 (CDS2); EC 2.7.7.41
5. CDP-DG(i-12:0/i-16:0) + Glycerol 3-phosphate => Cytidine monophosphate + PGP(i-12:0/i-16:0); enzyme: CDP-diacylglycerol--glycerol-3-phosphate 3-phosphatidyltransferase, mitochondrial (PGS1); EC 2.7.8.5
6. Water + PGP(i-12:0/i-16:0) => PG(i-12:0/i-16:0) + Phosphate; enzyme: Phosphatidylglycerophosphatase and protein-tyrosine phosphatase 1 (PTPMT1)
7. CDP-DG(a-13:0/i-12:0) + PG(i-12:0/i-16:0) => Cytidine monophosphate + CL(i-12:0/i-16:0/a-13:0/i-12:0); enzyme: Cardiolipin synthase (CRLS1)

Linked pathways
Glycolysis via Dihydroxyacetone phosphate

Proteins
Phosphatidate cytidylyltransferase 2 (CDS2, O95674); Cardiolipin synthase (CRLS1, Q9UJA2); CDP-diacylglycerol--glycerol-3-phosphate 3-phosphatidyltransferase, mitochondrial (PGS1, Q32NB8); Glycerol-3-phosphate acyltransferase 1, mitochondrial (GPAM, Q9HCL2); Glycerol-3-phosphate dehydrogenase [NAD(+)], cytoplasmic (GPD1, P21695); Phosphatidylglycerophosphatase and protein-tyrosine phosphatase 1 (PTPMT1, Q8WUK0); 1-acyl-sn-glycerol-3-phosphate acyltransferase epsilon (AGPAT5, Q9NUQ2)

Metabolites
CDP-DG(a-13:0/i-12:0); CDP-DG(i-12:0/i-16:0); CL(i-12:0/i-16:0/a-13:0/i-12:0); Coenzyme A; Cytidine monophosphate; Cytidine triphosphate; Dihydroxyacetone phosphate; Glycerol 3-phosphate; Hydrogen Ion; Isododecanoyl-CoA; Isohexadecanoyl-CoA; LPA(i-12:0/0:0); NAD; NADH; PA(i-12:0/i-16:0); PG(i-12:0/i-16:0); PGP(i-12:0/i-16:0); Phosphate; Pyrophosphate; Water

Description
Cardiolipin (CL) is an important component of the inner mitochondrial membrane where it constitutes about 20% of the total lipid composition. It is essential for the optimal function of numerous enzymes that are involved in mitochondrial energy metabolism. (Wikipedia) Cardiolipin biosynthesis occurs mainly in the mitochondria, but there also exists an alternative synthesis route for CDP-diacylglycerol that takes place in the endoplasmic reticulum. This second route may supplement this pathway. All membrane-localized enzymes are coloured dark green in the image. First, dihydroxyacetone phosphate (or glycerone phosphate) from glycolysis is used by the cytosolic enzyme glycerol-3-phosphate dehydrogenase [NAD(+)] to synthesize sn-glycerol 3-phosphate. Second, the mitochondrial outer membrane enzyme glycerol-3-phosphate acyltransferase esterifies an acyl-group to the sn-1 position of sn-glycerol 3-phosphate to form 1-acyl-sn-glycerol 3-phosphate (lysophosphatidic acid or LPA). Third, the enzyme 1-acyl-sn-glycerol-3-phosphate acyltransferase converts LPA into phosphatidic acid (PA or 1,2-diacyl-sn-glycerol 3-phosphate) by esterifying an acyl-group to the sn-2 position of the glycerol backbone. PA is then transferred to the inner mitochondrial membrane to continue cardiolipin synthesis. Fourth, magnesium-dependent phosphatidate cytidylyltransferase catalyzes the conversion of PA into CDP-diacylglycerol. Fifth, CDP-diacylglycerol--glycerol-3-phosphate 3-phosphatidyltransferase synthesizes phosphatidylglycerophosphate (PGP). Sixth, phosphatidylglycerophosphatase and protein-tyrosine phosphatase dephosphorylates PGP to form phosphatidylglycerol (PG). Last, cardiolipin synthase catalyzes the synthesis of cardiolipin by transferring a phosphatidyl group from a second CDP-diacylglycerol to PG. It requires a divalent metal cation cofactor. Newly synthesized cardiolipins undergo remodeling, a process carried out by the enzyme tafazzin. A mutated tafazzin gene disrupts this post-synthetic remodeling and causes Barth syndrome (BTHS), an X-linked human disease (PMID: 16973164). BTHS patients seem to lack acyl specificity and consequently, many potential cardiolipin species can exist (PMID: 16226238).

References
PMID 16678169, PMID 21173190, PMID 22409430, PMID 18238778, PMID 16460752, PMID 24549054, PMID 7772607, PMID 14702039, PMID 17974005